AGORA2 Staphylococcus aureus M1061: Alanine and aspartate metabolism
Organism: Staphylococcus aureus M1061
8 reactions and 8 genes.

1. L-alanine dehydrogenase (ALAD_L), EC 1.4.1.1
   L-alanine + H2O + NAD+ → H+ + NADH + Ammonium + Pyruvate  (cytosol)
   Genes: 1169261.3.2009.peg or 1169261.3.2271.peg

2. Alanine Racemase (ALAR), EC 5.1.1.1
   L-alanine ⇌ D-alanine  (cytosol)
   Genes: 1169261.3.2611.peg

3. D-alanine--D-alanine ligase (EC 6.3.2.4) (ALAALA)
   2 D-alanine + ATP → ADP + D-Alanyl-D-alanine + H+ + phosphate  (cytosol)

4. Argininosuccinate Lyase (ARGSL), EC 4.3.2.1
   N(omega)-(L-Arginino)succinate ⇌ L-arginine + Fumarate  (cytosol)
   Genes: 1169261.3.1386_26.peg or 1169261.3.2466_25.peg

5. Argininosuccinate Synthase (ARGSS), EC 6.3.4.5
   L-aspartate + ATP + L-citrulline → AMP + N(omega)-(L-Arginino)succinate + H+ + Diphosphate  (cytosol)
   Genes: 1169261.3.1387_23.peg

6. Asparagine Synthase (Glutamine-Hydrolysing) (ASNS1), EC 6.3.5.4
   L-aspartate + ATP + L-glutamine + H2O → AMP + L-asparagine + L-glutamate + H+ + Diphosphate  (cytosol)

7. L-Asparagine Amidohydrolase / Cyanoamino Acid Metabolism / Nitrogen Metabolism Ec:3.5.1.1 Ec:3.5.1.38 (r0127)
   L-asparagine + H2O → L-aspartate + Ammonium  (cytosol)
   Genes: 1169261.3.2047_15.peg

8. Aspartate Transaminase (ASPTA), EC 2.6.1.1
   2-Oxoglutarate + L-aspartate ⇌ L-glutamate + Oxaloacetate  (cytosol)
   Genes: 1169261.3.2495.peg

Genes: 1169261.3.2009.peg, 1169261.3.2271.peg, 1169261.3.2611.peg, 1169261.3.1386_26.peg, 1169261.3.2466_25.peg, 1169261.3.1387_23.peg, 1169261.3.2495.peg, 1169261.3.2047_15.peg